Heavy Metal Tolerance in an organism or community that the file does not name
Subsystem of SRR9205980.asm1 (Gibbons-Lab/2021_microbiome_course_data), a genome-scale metabolic model of an organism or community that the file does not name. It holds 4 reactions and 2 genes.
The model file names no subsystems; reactions are grouped by the subsystem or pathway that their identifiers have in BiGG, VMH, KEGG or MetaCyc, so a group may be only a fragment of its pathway.

1. Cadmium  Cd2  transport out via proton antiport  cytosolexternal (CD2t5)
   Cadmium [cytosol] + H+ [periplasm] => Cadmium [extracellular space] + H+ [cytosol]
   Genes: k141_63_54

2. Cadmium  Cd2  transport out via proton antiport  periplasmexternal (CD2t6)
   Cadmium [periplasm] + H+ [periplasm] => Cadmium [extracellular space] + H+ [cytosol]
   Genes: k141_63_54

3. Zinc  Zn2  transport out via proton antiport  cytosolexternal (ZN2t5)
   H+ [periplasm] + Zinc [cytosol] => H+ [cytosol] + Zinc [extracellular space]
   Genes: k141_13_4 or k141_63_54

4. Zinc  Zn2  transport out via proton antiport  periplasmexternal (ZN2t6)
   H+ [periplasm] + Zinc [periplasm] => H+ [cytosol] + Zinc [extracellular space]
   Genes: k141_13_4 or k141_63_54